Peptide metabolism in Faecalibacterium prausnitzii M21/2
Subsystem of AGORA 1.03 Faecalibacterium prausnitzii M21/2, a genome-scale metabolic model of Faecalibacterium prausnitzii M21/2. It holds 18 reactions and 1 gene.

- L-alanyl-L-aspartate + H2O ⇌ L-alanine + L-aspartate(1-) in the cytosol. Hydrolysis of L-alanyl-L-aspartate, encoded by g.1374.peg.2238.
- L-alanyl-L-glutamine + H2O ⇌ L-alanine + L-glutamine in the cytosol. Hydrolysis of L-alanyl-L-glutamine, encoded by g.1374.peg.2238.
- L-alanyl-L-glutamate + H2O ⇌ L-alanine + L-glutamate(1-) in the cytosol. Hydrolysis of L-alanyl-L-glutamate, encoded by g.1374.peg.2238.
- L-alanylglycine + H2O ⇌ L-alanine + Glycine in the cytosol. Hydrolysis of L-alanylglycine, encoded by g.1374.peg.2238.
- L-alanyl-L-histidine + H2O ⇌ L-alanine + L-histidine in the cytosol. Hydrolysis of L-alanyl-L-histidine, encoded by g.1374.peg.2238.
- L-alanyl-L-leucine + H2O ⇌ L-alanine + L-leucine in the cytosol. Hydrolysis of L-alanyl-L-leucine, encoded by g.1374.peg.2238.
- L-alanyl-L-threonine + H2O ⇌ L-alanine + L-threonine in the cytosol. Hydrolysis of L-alanyl-L-threonine, encoded by g.1374.peg.2238.
- H2O + L-methionyl-L-alanine ⇌ L-alanine + L-methionine in the cytosol. Hydrolysis of L-methionyl-L-alanine, encoded by g.1374.peg.2238.
- Glycyl-L-methionine + H2O ⇌ Glycine + L-methionine in the cytosol. Hydrolysis of Glycyl-L-methionine, encoded by g.1374.peg.2238.
- Glycyl-L-asparagine + H2O ⇌ L-asparagine + Glycine in the cytosol. Hydrolysis of Glycyl-L-asparagine, encoded by g.1374.peg.2238.
- Glycyl-L-aspartate + H2O ⇌ L-aspartate(1-) + Glycine in the cytosol. Hydrolysis of Glycyl-L-aspartate, encoded by g.1374.peg.2238.
- Glycyl-L-glutamine + H2O ⇌ L-glutamine + Glycine in the cytosol. Hydrolysis of Glycyl-L-glutamine, encoded by g.1374.peg.2238.
- Glycyl-L-glutamate + H2O ⇌ L-glutamate(1-) + Glycine in the cytosol. Hydrolysis of Glycyl-L-glutamate, encoded by g.1374.peg.2238.
- Glycylleucine + H2O ⇌ Glycine + L-leucine in the cytosol. Hydrolysis of Glycylleucine (EC 3.4.11.2), encoded by g.1374.peg.2238.
- Glycylphenylalanine + H2O ⇌ Glycine + L-phenylalanine in the cytosol. Hydrolysis of Glycylphenylalanine (EC 3.4.11.2, 3.4.13), encoded by g.1374.peg.2238.
- Glycylproline + H2O ⇌ Glycine + L-proline in the cytosol. Hydrolysis of Prolylglycine (EC 3.4.13.18), encoded by g.1374.peg.2238.
- Glycyl-L-tyrosine + H2O ⇌ Glycine + L-tyrosine in the cytosol. Hydrolysis of Glycyl-L-tyrosine, encoded by g.1374.peg.2238.
- Gly-Cys + H2O → L-cysteine + Glycine in the cytosol. Gly-Cys aminopeptidase, encoded by g.1374.peg.2238.